Vitamin B12 metabolism in Bacillus cereus BAG4X2 1
Subsystem of AGORA2 Bacillus cereus BAG4X2 1, a genome-scale metabolic model of Bacillus cereus BAG4X2 1, version 2.01. It holds 12 reactions and 10 genes.

1. Cobinamide adenyltransferase (CBIAT), EC 2.5.1.17
   ATP + Cobinamide + H+ <=> Adenosyl cobinamide + triphosphate(5-)  (cytosol)

2. Adenosyl cobinamide kinase (ADOCBIK), EC 2.7.1.156
   Adenosyl cobinamide + ATP => Adenosyl cobinamide phosphate + ADP + H+  (cytosol)

3. Adenosyl cobinamide phosphate guanyltransferase (ACBIPGT), EC 2.7.1.156
   Adenosyl cobinamide phosphate + GTP + H+ => Adenosine-GDP-cobinamide + Diphosphate  (cytosol)

4. Adenosylcobalamin 5-phosphate synthase (ADOCBLS), EC 3.1.3.73
   Adenosine-GDP-cobinamide + N1-(alpha-D-ribosyl)-5,6-dimethylbenzimidazole => Adenosylcobalamin + GMP + H+  (cytosol)

5. precorrin-5 C1-methyltransferase (CPC5MT), EC 2.1.1.-
   S-Adenosyl-L-methionine + cobalt-precorrin 5 + H2O => Acetaldehyde + S-Adenosyl-L-homocysteine + cobalt-precorrin 6 + H+  (cytosol)
   Genes: WP_000428841.1 or IEA_RS21265

6. S adenosyl L methionine precorrin 1 C methyltransferase (P1CM)
   S-Adenosyl-L-methionine + Precorrin 1 <=> S-Adenosyl-L-homocysteine + dihydrosirohydrochlorin  (cytosol)
   Genes: IEA_RS20140 or IEA_RS16875

7. S adenosyl L methionine uroporphyrinogen III C methyltransferase (UPP3MT3)
   S-Adenosyl-L-methionine + Uroporphyrinogen III <=> S-Adenosyl-L-homocysteine + H+ + Precorrin 1  (cytosol)
   Genes: IEA_RS16875 or IEA_RS20140

8. sirohydrochlorin dehydrogenase (NAD) (SHCHD2), EC 1.3.1.76, 2.1.1.107
   dihydrosirohydrochlorin + NAD+ => H+ + NADH + sirohydrochlorin  (cytosol)
   Genes: 1053187.3.3421_2.peg or 1053187.3.3423_1.peg or 1053187.3.4086_1.peg or 1053187.3.4088_2.peg

9. sirohydrochlorin ferrochelatase (SHCHF), EC 2.1.1.107, 1.3.1.76, 4.99.1.4
   Fe2+ + sirohydrochlorin => 3 H+ + Siroheme  (cytosol)

10. Oxygen Independent coproporphyrinogen-III oxidase (CPPPGO2), EC 1.3.99.22
   2 S-Adenosyl-L-methionine + Coproporphyrinogen III => 2 CO2 + 2 5-Deoxyadenosine + 2 L-methionine + Protoporphyrinogen IX  (cytosol)
   Genes: IEA_RS22685

11. cob(I)yrinic acid a,c-diamide adenosyltransferase (CYRDAAT), EC 2.5.1.17
   ATP + Cob(I)yrinate a,c diamide + H+ => Adenosyl cobyrinate diamide + triphosphate(5-)  (cytosol)
   Genes: 1053187.3.4034_30.peg

12. alpha-ribazole 5-phosphate phosphatase (RZ5PP), EC 3.1.3.-
   N1-(5-Phospho-alpha-D-ribosyl)-5,6-dimethylbenzimidazole + H2O => phosphate + N1-(alpha-D-ribosyl)-5,6-dimethylbenzimidazole  (cytosol)